Pathway: Fructose and mannose metabolism - Chlamydia trachomatis RC-J(s)/122
KEGG pathway ctjs00051
Organism: Chlamydia trachomatis RC-J(s)/122 (Prokaryotes > Bacteria > Chlamydiota > Chlamydia)
Derived from the reference map by orthology, which does not show that the pathway is active here.
Only part of this genome's gene assignments is listed here.
Class: Metabolism > Carbohydrate metabolism

[Reactions]
- D-Mannose 6-phosphate <=> D-Mannose 1-phosphate (R01818, EC 5.4.2.8). Catalysed by phosphomannomutase: CTRC122_01535.
- D-Fructose 6-phosphate => D-Fructose 1,6-bisphosphate. ATP + D-Fructose 6-phosphate <=> ADP + D-Fructose 1,6-bisphosphate (R00756, EC 2.7.1.11). Catalysed by 6-phosphofructokinase 1: CTRC122_01075.
- D-Fructose 6-phosphate <=> D-Fructose 1,6-bisphosphate. Diphosphate + D-Fructose 6-phosphate <=> Orthophosphate + D-Fructose 1,6-bisphosphate (R00764, EC 2.7.1.90). Catalysed by diphosphate-dependent phosphofructokinase: CTRC122_01085.
- D-Fructose 1,6-bisphosphate <=> D-Glyceraldehyde 3-phosphate. D-Fructose 1,6-bisphosphate <=> Glycerone phosphate + D-Glyceraldehyde 3-phosphate (R01068, EC 4.1.2.13). Catalysed by fructose-bisphosphate aldolase, class I: CTRC122_01125.
- D-Glyceraldehyde 3-phosphate <=> Glycerone phosphate (R01015, EC 5.3.1.1). Catalysed by triosephosphate isomerase (TIM): tpiA (CTRC122_01720).
- D-Fructose 1-phosphate <=> Glycerone phosphate + D-Glyceraldehyde (R02568, EC 4.1.2.13). Catalysed by fructose-bisphosphate aldolase, class I: CTRC122_01125.
